EMBL GEMs Micromonospora aurantiaca ATCC 27029: Aromatic Compounds Degradation, Toluene Pathway
Organism: Micromonospora aurantiaca ATCC 27029
18 reactions and 8 genes.
The model file names no subsystems; reactions are grouped by the subsystem or pathway that their identifiers have in BiGG, VMH, KEGG or MetaCyc, so a group may be only a fragment of its pathway.

reaction | equation | compartment | EC | gene rule | PMID
Catechol 2 3 dioxygenase | O2 + Catechol -> 2-Hydroxymuconate semialdehyde | cytosol | 1.13.11.2 | - | -
2 Hydroxymuconate semialdehyde | H2O + NAD+ + 2-Hydroxymuconate semialdehyde -> 3 H+ + NADH + 2-Hydroxymuconate | cytosol | 1.2.1.85 | WP_041799333.1 | -
4 oxalocrotonate tautomerase | 2-Hydroxymuconate <-> 4-oxalocrotonate | cytosol | 5.3.2.6 | - | -
4 oxalocrotonate decarboxylase | H+ + 4-oxalocrotonate -> CO2 + 2-Oxopent-4-enoate | cytosol | - | WP_013283350.1 | -
2 hydroxymuconic semi aldehyde | H2O + 2-Hydroxymuconate semialdehyde -> Formate + 2 H+ + 2-Oxopent-4-enoate | cytosol | 3.7.1.9 | WP_013289097.1 | -
Toluene monooxygenase  pWW0 | H+ + NADH + O2 + P-methyltoluene -> H2O + NAD+ + 4-methylbenzyl alcohol | cytosol | 1.14.13.- | WP_013287088.1 and WP_013289241.1 | -
Benzyl alcohol dehydrogenase | NAD+ + 4-methylbenzyl alcohol -> H+ + NADH + P-methylbenzaldehyde | cytosol | 1.1.1.90 | - | -
Benzaldehyde dehydrogenase | H2O + NAD+ + P-methylbenzaldehyde -> 2 H+ + NADH + P-toluate | cytosol | 1.2.1.28, 1.2.1.3, 1.2.1.7 | WP_013285393.1 | -
Benzoate 1 2 dioxygenase | H+ + NADH + O2 + P-toluate -> NAD+ + Cis-1,2-Dihydroxy-4-methylcyclohexa-3,5-diene-1-carboxylate | cytosol | 1.14.12.- | - | -
1 2 dihydrodihydroxybenzoate dehydrogenase | NAD+ + Cis-1,2-Dihydroxy-4-methylcyclohexa-3,5-diene-1-carboxylate -> CO2 + NADH + 4-Methylcatechol | cytosol | 1.3.1.67 | - | -
Catechol 2 3 dioxygenase | O2 + 4-Methylcatechol -> H+ + 2-Hydroxy-5-methyl-cis,cis-muconic semialdehyde | cytosol | 1.13.11.2 | - | -
2 Hydroxymuconate semialdehyde | H2O + NAD+ + 2-Hydroxy-5-methyl-cis,cis-muconic semialdehyde -> 2 H+ + NADH + 2-Hydroxy-5-methyl-cis,cis-muconate | cytosol | 1.2.1.85 | WP_041799333.1 | -
4 oxalocrotonate tautomerase  pXylene | 2-Hydroxy-5-methyl-cis,cis-muconate <-> 2-oxo-5-methyl-cis-muconate | cytosol | 5.3.2.6 | - | -
4 oxalocrotonate decarboxylase p xylene | H+ + 2-oxo-5-methyl-cis-muconate -> CO2 + 2-Hydroxy-cis-hex-2,4-dienoate | cytosol | 4.1.1.77 | WP_013283350.1 | -
2 oxopent 4 enoate hydratase p xylene | H2O + 2-Hydroxy-cis-hex-2,4-dienoate -> 4-Hydroxy-2-oxohexanoic acid | cytosol | 4.2.1.132 | WP_013288060.1 | -
4-hydroxy-2-oxopentanoate aldolase(p-xylene) | 4-Hydroxy-2-oxohexanoic acid -> Propanal + Pyruvate | cytosol | 4.1.3.43 | WP_013288061.1 | -
2 hydroxymuconic semi aldehyde  p xylene | H2O + 2-Hydroxy-5-methyl-cis,cis-muconic semialdehyde -> Formate + H+ + 2-Hydroxy-cis-hex-2,4-dienoate | cytosol | 3.7.1.9 | WP_013289097.1 | -
Toluene monooxygenase  pWW0 | H+ + NADH + O2 + Toluene -> H2O + NAD+ + Benzyl alcohol | cytosol | 1.14.13, 1.14.13. | WP_013287088.1 and WP_013289241.1 | -

Genes: WP_013285393.1, WP_013283350.1, WP_041799333.1, WP_013289097.1, WP_013288061.1, WP_013288060.1, WP_013287088.1, WP_013289241.1